One subsystem of YL45 (AGStecher/OMM12-Resource), a genome-scale metabolic model of Turicimonas muris: 3 reactions and 1 gene.

reaction | equation | compartment | EC | gene rule | PMID
ammonia:ferricytochrome-c oxidoreductase | 8 H+ + Nitrite + 6 Cytochrome c2+ -> 2 H2O + NH3 + 6 Cytochrome c3+ | cytosol | 1.7.2.2 | QQQ97285_1 | -
Nitrite Reductase | 2 H+ [cytosol] + Nitrite [cytosol] + 3 methymenaquinol 7 [extracellular space] -> 2 H2O [cytosol] + NH3 [cytosol] + 3 methylmenaquinone 7 [extracellular space] | several | 1.7.2.2 | QQQ97285_1 | -
Nitrite Reductase | 2 H+ [cytosol] + Nitrite [cytosol] + 3 mql7 [extracellular space] -> 2 H2O [cytosol] + NH3 [cytosol] + 3 Menaquinone 7 [extracellular space] | several | 1.7.2.2 | QQQ97285_1 | -

Subsystem: nitrate reduction IV (dissimilatory)